One subsystem of AGORA2 Enterococcus faecium CRL1879, a genome-scale metabolic model of Enterococcus faecium CRL1879, version 2.01: 4 reactions and 2 genes.

1. Chloramphenicol Microbiota nitroreduction
   Chloramphenicol + H+ + NADPH <=> H2O + NADP+ + Nitrosochloramphenicol  (cytosol)
   Genes: 1295527.3.2531.peg

2. Clonazepam Microbiota nitroreduction
   Clonazepam + 3 H+ + 3 NADPH <=> 7-Aminoclonazepam + 2 H2O + 3 NADP+  (cytosol)
   Genes: 1295527.3.2531.peg

3. Cytidine Deaminase (Gemcitabine)
   Gemcitabine + H2O + H+ => 2,2-Difluorodeoxyuridine + Ammonium  (cytosol)
   Genes: 1295527.3.454.peg

4. Nitrazepam Microbiota nitroreduction
   3 H+ + 3 NADPH + Nitrazepam, Benzalin, Neozepam <=> 7-Amino Nitrozepam + 2 H2O + 3 NADP+  (cytosol)
   Genes: 1295527.3.2531.peg

Subsystem: Drug metabolism